Path2Models BMID000000140571: Zeatin biosynthesis
Organism: Runella slithyformis (strain ATCC 29530 / DSM 19594 / LMG 11500 / NCIMB 11436 / LSU 4)
1 reaction and 2 genes.
The model assigns no subsystems; reactions are grouped by the KEGG pathway of their KEGG reaction, so a group may be only a fragment of its pathway. Arrows are two-way because the pipeline did not curate directions.

reaction | equation | compartment | EC | gene rule | PMID
delta2-isopentenyl-diphosphate:tRNA isopentenyltransferase | Dimethylallyl diphosphate + polynucleotide ⇌ diphosphate(3-) + tRNA containing 6-isopentenyladenosine | intracellular | 2.5.1.75, 2.5.1.8 | Runsl_4788 or Runsl_5560 | -

Genes: Runsl_4788, Runsl_5560